One subsystem of Yersinia pestis CO92 (ModelSEED/ProjectNotebooks), a genome-scale metabolic model of Yersinia pestis CO92: 3 reactions and 3 genes.
The model file names no subsystems; reactions are grouped by the subsystem or pathway that their identifiers have in BiGG, VMH, KEGG or MetaCyc, so a group may be only a fragment of its pathway.

reaction | equation | compartment | EC | gene rule | PMID
3-Oxopropanoate:NAD+ oxidoreductase (decarboxylating, | NAD + CoA + 3-Oxopropanoate ⇌ Acetyl-CoA + NADH + CO2 | cytosol | 1.2.1.18, 1.2.1.27 | peg_2621 | -
L-Aspartate 1-carboxy-lyase | L-Aspartate + H+ → CO2 + beta-Alanine | cytosol | 4.1.1.11, 4.1.1.15 | peg_3381 | -
(R)-Pantoate:beta-alanine ligase (AMP-forming) | ATP + Pantoate + beta-Alanine → PAN + AMP + PPi | cytosol | 6.3.2.1 | peg_3380 | -

Genes: peg_2621, peg_3381, peg_3380

Subsystem: beta-Alanine metabolism